PROTEIN MODIFICATION in an organism or community that the file does not name
Subsystem of Reduced_model_CF_ZeLa_P4_Bio146 (LewisLabUCSD/iCHO3K), a genome-scale metabolic model of an organism or community that the file does not name. It holds 3 reactions and 199 genes.

- h2o + protein-omega-n-(adenosine-5'-diphosphate-d-ribosyl)-l-arginine -> protein-l-arginine + adpribose c15h21n5o14p2 in the cytosol. [Protein ADP-Ribosylarginine] Hydrolase, encoded by Adprh.
- atp c10h12n5o13p3 + protein-tyrosine -> adp c10h12n5o10p2 + protein tyrosine phosphate in the cytosol. Receptor Protein-Tyrosine Kinase, encoded by Fgr or Matk or Dyrk4 or Btk or Fyn or Clk1 or Insrr or Musk or Map2k3 or Flt4 or Epha3 or Ros1 or Styk1 or Tnk2 or Ltk or Erbb3 or Map2k4 or Tie1 or Fgfr2 or Fgfr3 or Tesk2 or Epha8 or LOC100774072 or Map2k7 or Fgfr1 or Tyro3 or Jak2 or Abl1 or Ptk6 or Hck or Bmx or Flt1 or Csk or Dyrk1b or Tyk2 or Jak3 or Met or Ephb6 or Tesk1 or LOC100771767 or Frk or LOC100774485 or Ttk or Clk4 or Itk or Pdgfrb or LOC100767740 or Epha4 or Tek or Ptk2b or Flt3 or Map2k2 or Dyrk2 or Kdr or Ephb2 or Pdgfra or Epha7 or Tec or Blk or Map2k5 or Igf1r or Ntrk3 or Erbb2 or Lmtk3 or Epha2 or Abl2 or Dyrk3 or Epha5 or Egfr or Epha1 or Fer or Mertk or Ephb1 or Kit or Dyrk1a or Fgfr4 or Jak1 or Ddr2 or Mst1r or Lmtk2 or Syk or Ret or Axl or Spryd3 or Pbk or Ror2 or Ptk2 or Alk or Insr or Peak1 or Tnk1 or Clk2 or Erbb4 or Clk3 or Prag1 or Fes or Csf1r or Ephb3 or Lck or Epha10 or Ror1 or Ephb4 or Src or Ntrk1 or Ddr1 or Lyn.
- h2o + protein tyrosine phosphate -> phosphate + protein-tyrosine in the cytosol. Protein-Tyrosine-Phosphate Phosphohydrolase, encoded by Mtmr3 or Ptprz1 or Ptpro or Cdkn3 or Ptprn2 or Dusp9 or Mtmr4 or Ptpn5 or Eya4 or Ptp4a2 or LOC100755361 or Dusp15 or Ssh2 or Dusp4 or Ptpre or Ptpn4 or LOC100757114 or Dusp18 or Dusp19 or Dusp2 or LOC100758361 or Ptpn20 or Dusp5 or Ptpn12 or Ptpn6 or Dusp22 or Cdc14b or Ubash3a or Ptprd or LOC100760949 or Ptpn1 or Dusp3 or Ptprg or Ptpn14 or Dusp26 or Ptprm or Ptprc or Ssh3 or LOC100762307 or Ptpn7 or Ptpn22 or Ptp4a1 or LOC100763249 or Dusp29 or Ptpmt1 or Pten or LOC100764354 or Dusp6 or Ptpn23 or Ptprr or Ptprh or Ptprb or Ptpn3 or Ptprj or Dusp7 or Cdc25b or Ptpn9 or LOC100766206 or Ptprf or Epm2a or Ptpru or Cdc25a or Dusp14 or Styxl2 or Dusp8 or LOC100768982 or Eya2 or Dusp1 or Ptpra or Pgp or Ptprs or Dusp11 or Ptpn11 or Dusp23 or Eya3 or Ptprt or Cdc14a or Eya1 or Ptp4a3 or Ssh1 or Ptpn18 or Cdc25c or Acp1 or Dusp10 or Ptprq or Dusp16 or Dusp12 or LOC103158664 or Ptpn2 or Ptpn21 or LOC113830718 or Dusp28.